phytyl diphosphate biosynthesis in an organism or community that the file does not name
Subsystem of Soybean_GSMM (LucianaMartins26/DielModels), a genome-scale metabolic model of an organism or community that the file does not name. It holds 3 reactions.
The model file names no subsystems; reactions are grouped by the subsystem or pathway that their identifiers have in BiGG, VMH, KEGG or MetaCyc, so a group may be only a fragment of its pathway.

1. dihydrogeranylgeranyl-diphosphate:NADP+ oxidoreductase
   geranylgeranyl diphosphate + NADPH + H+ => dihydrogeranylgeranyl-PP + NADP  (compartment p)

2. tetrahydrogeranylgeranyl-diphosphate:NADP+ oxidoreductase
   dihydrogeranylgeranyl-PP + NADPH + H+ => tetrahydrogeranylgeranyl-PP + NADP  (compartment p)

3. phytyl-diphosphate:NADP+ oxidoreductase
   tetrahydrogeranylgeranyl-PP + NADPH + H+ => NADP + phytyl diphosphate  (compartment p)